Glutamate metabolism in an organism or community that the file does not name
Subsystem of bg11-EX_photon_e:95.61-rnase_mutant_30Context_Model (extrevaro/e-merlin), a genome-scale metabolic model of an organism or community that the file does not name. It holds 4 reactions and 5 genes.
The model file names no subsystems; reactions are grouped by the subsystem or pathway that their identifiers have in BiGG, VMH, KEGG or MetaCyc, so a group may be only a fragment of its pathway.

1. Glutaminase (GLUN), EC 1.4.1.13, 1.4.7.1, 3.5.1.2
   H2O + L-Glutamine -> L-Glutamate + Ammonium  (cytosol)
   Genes: SGL_RS09060

2. Glutamate Decarboxylase (GLUDC), EC 4.1.1.15
   H+ + L-Glutamate -> CO2 + 4-Aminobutanoate  (cytosol)
   Genes: SGL_RS04385

3. Glutamate dehydrogenase (NADP) (GLUDy), EC 1.4.1.13, 1.4.1.3, 1.4.1.4
   H2O + NADP+ + L-Glutamate <-> H+ + NADPH + 2-Oxoglutarate + Ammonium  (cytosol)
   Genes: SGL_RS16330

4. Glutamine synthetase (GLNS), EC 6.3.1.2
   ATP C10H12N5O13P3 + L-Glutamate + Ammonium -> ADP C10H12N5O10P2 + H+ + Phosphate + L-Glutamine  (cytosol)
   Genes: SGL_RS04340 or SGL_RS11925